Organism: Homo sapiens

Associated metabolites
TG(14:1(9Z)/20:0/22:4(7Z,10Z,13Z,16Z)) (PMID 2833496, 22578199); TG(14:1(9Z)/20:0/22:5(4Z,7Z,10Z,13Z,16Z)) (PMID 2833496, 22578199); TG(14:1(9Z)/20:0/18:3(9Z,12Z,15Z)) (PMID 2833496, 22578199); TG(14:1(9Z)/20:0/18:4(6Z,9Z,12Z,15Z)) (PMID 2833496, 22578199); TG(14:1(9Z)/20:0/20:4(8Z,11Z,14Z,17Z)) (PMID 2833496, 22578199); TG(14:1(9Z)/20:0/20:5(5Z,8Z,11Z,14Z,17Z)) (PMID 2833496, 22578199); TG(14:1(9Z)/20:0/22:5(7Z,10Z,13Z,16Z,19Z)) (PMID 2833496, 22578199); TG(14:1(9Z)/20:0/22:6(4Z,7Z,10Z,13Z,16Z,19Z)) (PMID 2833496, 22578199); TG(14:1(9Z)/20:0/O-18:0) (PMID 2833496, 22578199); TG(14:1(9Z)/22:0/14:1(9Z)) (PMID 2833496, 22578199); TG(14:1(9Z)/22:0/16:1(9Z)) (PMID 2833496, 22578199); TG(14:1(9Z)/22:0/18:1(11Z)) (PMID 2833496, 22578199); TG(14:1(9Z)/22:0/18:1(9Z)) (PMID 2833496, 22578199); TG(14:1(9Z)/22:0/20:1(11Z)) (PMID 2833496, 22578199); TG(14:1(9Z)/22:0/20:3(5Z,8Z,11Z)) (PMID 2833496, 22578199); TG(14:1(9Z)/22:0/22:1(13Z)) (PMID 2833496, 22578199); TG(14:1(9Z)/22:0/24:1(15Z)) (PMID 2833496, 22578199); TG(14:1(9Z)/22:0/18:2(9Z,12Z)) (PMID 2833496, 22578199); TG(14:1(9Z)/22:0/18:3(6Z,9Z,12Z)) (PMID 2833496, 22578199); TG(14:1(9Z)/22:0/20:2n6) (PMID 2833496, 22578199); TG(14:1(9Z)/22:0/20:3n6) (PMID 2833496, 22578199); TG(14:1(9Z)/22:0/20:4(5Z,8Z,11Z,14Z)) (PMID 2833496, 22578199); TG(14:1(9Z)/22:0/22:2(13Z,16Z)) (PMID 2833496, 22578199); TG(14:1(9Z)/22:0/22:4(7Z,10Z,13Z,16Z)) (PMID 2833496, 22578199); TG(14:1(9Z)/22:0/22:5(4Z,7Z,10Z,13Z,16Z)) (PMID 2833496, 22578199); TG(14:1(9Z)/22:0/18:3(9Z,12Z,15Z)) (PMID 2833496, 22578199); TG(14:1(9Z)/22:0/18:4(6Z,9Z,12Z,15Z)) (PMID 2833496, 22578199); TG(14:1(9Z)/22:0/20:4(8Z,11Z,14Z,17Z)) (PMID 2833496, 22578199); TG(14:1(9Z)/22:0/20:5(5Z,8Z,11Z,14Z,17Z)) (PMID 2833496, 22578199); TG(14:1(9Z)/22:0/22:5(7Z,10Z,13Z,16Z,19Z)) (PMID 2833496, 22578199); TG(14:1(9Z)/22:0/22:6(4Z,7Z,10Z,13Z,16Z,19Z)) (PMID 2833496, 22578199); TG(14:1(9Z)/22:0/O-18:0) (PMID 2833496, 22578199); TG(14:1(9Z)/24:0/14:1(9Z)) (PMID 2833496, 22578199); TG(14:1(9Z)/24:0/16:1(9Z)) (PMID 2833496, 22578199); TG(14:1(9Z)/24:0/18:1(11Z)) (PMID 2833496, 22578199); TG(14:1(9Z)/24:0/18:1(9Z)) (PMID 2833496, 22578199); TG(14:1(9Z)/24:0/20:1(11Z)) (PMID 2833496, 22578199); TG(14:1(9Z)/24:0/20:3(5Z,8Z,11Z)) (PMID 2833496, 22578199); TG(14:1(9Z)/24:0/22:1(13Z)) (PMID 2833496, 22578199); TG(14:1(9Z)/24:0/24:1(15Z)) (PMID 2833496, 22578199); TG(14:1(9Z)/24:0/18:2(9Z,12Z)) (PMID 2833496, 22578199); TG(14:1(9Z)/24:0/18:3(6Z,9Z,12Z)) (PMID 2833496, 22578199); TG(14:1(9Z)/24:0/20:2n6) (PMID 2833496, 22578199); TG(14:1(9Z)/24:0/20:3n6) (PMID 2833496, 22578199); TG(14:1(9Z)/24:0/20:4(5Z,8Z,11Z,14Z)) (PMID 2833496, 22578199); TG(14:1(9Z)/24:0/22:2(13Z,16Z)) (PMID 2833496, 22578199); TG(14:1(9Z)/24:0/22:4(7Z,10Z,13Z,16Z)) (PMID 2833496, 22578199); TG(14:1(9Z)/24:0/22:5(4Z,7Z,10Z,13Z,16Z)) (PMID 2833496, 22578199); TG(14:1(9Z)/24:0/18:3(9Z,12Z,15Z)) (PMID 2833496, 22578199); TG(14:1(9Z)/24:0/18:4(6Z,9Z,12Z,15Z)) (PMID 2833496, 22578199); TG(14:1(9Z)/24:0/20:4(8Z,11Z,14Z,17Z)) (PMID 2833496, 22578199); TG(14:1(9Z)/24:0/20:5(5Z,8Z,11Z,14Z,17Z)) (PMID 2833496, 22578199); TG(14:1(9Z)/24:0/22:5(7Z,10Z,13Z,16Z,19Z)) (PMID 2833496, 22578199); TG(14:1(9Z)/24:0/22:6(4Z,7Z,10Z,13Z,16Z,19Z)) (PMID 2833496, 22578199); TG(14:1(9Z)/24:0/O-18:0) (PMID 2833496, 22578199); TG(14:1(9Z)/14:1(9Z)/14:1(9Z)) (PMID 2833496, 22578199); TG(14:1(9Z)/14:1(9Z)/16:1(9Z)) (PMID 2833496, 22578199); TG(14:1(9Z)/14:1(9Z)/18:1(11Z)) (PMID 2833496, 22578199); TG(14:1(9Z)/14:1(9Z)/18:1(9Z)) (PMID 2833496, 22578199); TG(14:1(9Z)/14:1(9Z)/20:1(11Z)) (PMID 2833496, 22578199); TG(14:1(9Z)/14:1(9Z)/20:3(5Z,8Z,11Z)) (PMID 2833496, 22578199); TG(14:1(9Z)/14:1(9Z)/22:1(13Z)) (PMID 2833496, 22578199); TG(14:1(9Z)/14:1(9Z)/24:1(15Z)) (PMID 2833496, 22578199); TG(14:1(9Z)/14:1(9Z)/18:2(9Z,12Z)) (PMID 2833496, 22578199); TG(14:1(9Z)/14:1(9Z)/18:3(6Z,9Z,12Z)) (PMID 2833496, 22578199); TG(14:1(9Z)/14:1(9Z)/20:2n6) (PMID 2833496, 22578199); TG(14:1(9Z)/14:1(9Z)/20:3n6) (PMID 2833496, 22578199); TG(14:1(9Z)/14:1(9Z)/20:4(5Z,8Z,11Z,14Z)) (PMID 2833496, 22578199); TG(14:1(9Z)/14:1(9Z)/22:2(13Z,16Z)) (PMID 2833496, 22578199); TG(14:1(9Z)/14:1(9Z)/22:4(7Z,10Z,13Z,16Z)) (PMID 2833496, 22578199); TG(14:1(9Z)/14:1(9Z)/22:5(4Z,7Z,10Z,13Z,16Z)) (PMID 2833496, 22578199); TG(14:1(9Z)/14:1(9Z)/18:3(9Z,12Z,15Z)) (PMID 2833496, 22578199); TG(14:1(9Z)/14:1(9Z)/18:4(6Z,9Z,12Z,15Z)) (PMID 2833496, 22578199); TG(14:1(9Z)/14:1(9Z)/20:4(8Z,11Z,14Z,17Z)) (PMID 2833496, 22578199); TG(14:1(9Z)/14:1(9Z)/20:5(5Z,8Z,11Z,14Z,17Z)) (PMID 2833496, 22578199); TG(14:1(9Z)/14:1(9Z)/22:5(7Z,10Z,13Z,16Z,19Z)) (PMID 2833496, 22578199); TG(14:1(9Z)/14:1(9Z)/22:6(4Z,7Z,10Z,13Z,16Z,19Z)) (PMID 2833496, 22578199); TG(14:1(9Z)/14:1(9Z)/O-18:0) (PMID 2833496, 22578199); TG(14:1(9Z)/16:1(9Z)/14:1(9Z)) (PMID 2833496, 22578199); TG(14:1(9Z)/16:1(9Z)/16:1(9Z)) (PMID 2833496, 22578199); TG(14:1(9Z)/16:1(9Z)/18:1(11Z)) (PMID 2833496, 22578199); TG(14:1(9Z)/16:1(9Z)/18:1(9Z)) (PMID 2833496, 22578199); TG(14:1(9Z)/16:1(9Z)/20:1(11Z)) (PMID 2833496, 22578199); TG(14:1(9Z)/16:1(9Z)/20:3(5Z,8Z,11Z)) (PMID 2833496, 22578199); TG(14:1(9Z)/16:1(9Z)/22:1(13Z)) (PMID 2833496, 22578199); TG(14:1(9Z)/16:1(9Z)/24:1(15Z)) (PMID 2833496, 22578199); TG(14:1(9Z)/16:1(9Z)/18:2(9Z,12Z)) (PMID 2833496, 22578199); TG(14:1(9Z)/16:1(9Z)/18:3(6Z,9Z,12Z)) (PMID 2833496, 22578199); TG(14:1(9Z)/16:1(9Z)/20:2n6) (PMID 2833496, 22578199); TG(14:1(9Z)/16:1(9Z)/20:3n6) (PMID 2833496, 22578199); TG(14:1(9Z)/16:1(9Z)/20:4(5Z,8Z,11Z,14Z)) (PMID 2833496, 22578199); TG(14:1(9Z)/16:1(9Z)/22:2(13Z,16Z)) (PMID 2833496, 22578199); TG(14:1(9Z)/16:1(9Z)/22:4(7Z,10Z,13Z,16Z)) (PMID 2833496, 22578199); TG(14:1(9Z)/16:1(9Z)/22:5(4Z,7Z,10Z,13Z,16Z)) (PMID 2833496, 22578199); TG(14:1(9Z)/16:1(9Z)/18:3(9Z,12Z,15Z)) (PMID 2833496, 22578199); TG(14:1(9Z)/16:1(9Z)/18:4(6Z,9Z,12Z,15Z)) (PMID 2833496, 22578199); TG(14:1(9Z)/16:1(9Z)/20:4(8Z,11Z,14Z,17Z)) (PMID 2833496, 22578199); TG(14:1(9Z)/16:1(9Z)/20:5(5Z,8Z,11Z,14Z,17Z)) (PMID 2833496, 22578199); TG(14:1(9Z)/16:1(9Z)/22:5(7Z,10Z,13Z,16Z,19Z)) (PMID 2833496, 22578199); TG(14:1(9Z)/16:1(9Z)/22:6(4Z,7Z,10Z,13Z,16Z,19Z)) (PMID 2833496, 22578199); TG(14:1(9Z)/16:1(9Z)/O-18:0) (PMID 2833496, 22578199); TG(14:1(9Z)/18:1(11Z)/14:1(9Z)) (PMID 2833496, 22578199); TG(14:1(9Z)/18:1(11Z)/16:1(9Z)) (PMID 2833496, 22578199); TG(14:1(9Z)/18:1(11Z)/18:1(11Z)) (PMID 2833496, 22578199); TG(14:1(9Z)/18:1(11Z)/18:1(9Z)) (PMID 2833496, 22578199); TG(14:1(9Z)/18:1(11Z)/20:1(11Z)) (PMID 2833496, 22578199); TG(14:1(9Z)/18:1(11Z)/20:3(5Z,8Z,11Z)) (PMID 2833496, 22578199); TG(14:1(9Z)/18:1(11Z)/22:1(13Z)) (PMID 2833496, 22578199); TG(14:1(9Z)/18:1(11Z)/24:1(15Z)) (PMID 2833496, 22578199); TG(14:1(9Z)/18:1(11Z)/18:2(9Z,12Z)) (PMID 2833496, 22578199); TG(14:1(9Z)/18:1(11Z)/18:3(6Z,9Z,12Z)) (PMID 2833496, 22578199); TG(14:1(9Z)/18:1(11Z)/20:2n6) (PMID 2833496, 22578199); TG(14:1(9Z)/18:1(11Z)/20:3n6) (PMID 2833496, 22578199); TG(14:1(9Z)/18:1(11Z)/20:4(5Z,8Z,11Z,14Z)) (PMID 2833496, 22578199); TG(14:1(9Z)/18:1(11Z)/22:2(13Z,16Z)) (PMID 2833496, 22578199); TG(14:1(9Z)/18:1(11Z)/22:4(7Z,10Z,13Z,16Z)) (PMID 2833496, 22578199); TG(14:1(9Z)/18:1(11Z)/22:5(4Z,7Z,10Z,13Z,16Z)) (PMID 2833496, 22578199); TG(14:1(9Z)/18:1(11Z)/18:3(9Z,12Z,15Z)) (PMID 2833496, 22578199); TG(14:1(9Z)/18:1(11Z)/18:4(6Z,9Z,12Z,15Z)) (PMID 2833496, 22578199); TG(14:1(9Z)/18:1(11Z)/20:4(8Z,11Z,14Z,17Z)) (PMID 2833496, 22578199); TG(14:1(9Z)/18:1(11Z)/20:5(5Z,8Z,11Z,14Z,17Z)) (PMID 2833496, 22578199); TG(14:1(9Z)/18:1(11Z)/22:5(7Z,10Z,13Z,16Z,19Z)) (PMID 2833496, 22578199); TG(14:1(9Z)/18:1(11Z)/22:6(4Z,7Z,10Z,13Z,16Z,19Z)) (PMID 2833496, 22578199); TG(14:1(9Z)/18:1(11Z)/O-18:0) (PMID 2833496, 22578199); TG(14:1(9Z)/18:1(9Z)/14:1(9Z)) (PMID 2833496, 22578199); TG(14:1(9Z)/18:1(9Z)/16:1(9Z)) (PMID 2833496, 22578199); TG(14:1(9Z)/18:1(9Z)/18:1(11Z)) (PMID 2833496, 22578199); TG(14:1(9Z)/18:1(9Z)/18:1(9Z)) (PMID 2833496, 22578199); TG(14:1(9Z)/18:1(9Z)/20:1(11Z)) (PMID 2833496, 22578199); TG(14:1(9Z)/18:1(9Z)/20:3(5Z,8Z,11Z)) (PMID 2833496, 22578199); TG(14:1(9Z)/18:1(9Z)/22:1(13Z)) (PMID 2833496, 22578199); TG(14:1(9Z)/18:1(9Z)/24:1(15Z)) (PMID 2833496, 22578199); TG(14:1(9Z)/18:1(9Z)/18:2(9Z,12Z)) (PMID 2833496, 22578199); TG(14:1(9Z)/18:1(9Z)/18:3(6Z,9Z,12Z)) (PMID 2833496, 22578199); TG(14:1(9Z)/18:1(9Z)/20:2n6) (PMID 2833496, 22578199); TG(14:1(9Z)/18:1(9Z)/20:3n6) (PMID 2833496, 22578199); TG(14:1(9Z)/18:1(9Z)/20:4(5Z,8Z,11Z,14Z)) (PMID 2833496, 22578199); TG(14:1(9Z)/18:1(9Z)/22:2(13Z,16Z)) (PMID 2833496, 22578199); TG(14:1(9Z)/18:1(9Z)/22:4(7Z,10Z,13Z,16Z)) (PMID 2833496, 22578199); TG(14:1(9Z)/18:1(9Z)/22:5(4Z,7Z,10Z,13Z,16Z)) (PMID 2833496, 22578199); TG(14:1(9Z)/18:1(9Z)/18:3(9Z,12Z,15Z)) (PMID 2833496, 22578199); TG(14:1(9Z)/18:1(9Z)/18:4(6Z,9Z,12Z,15Z)) (PMID 2833496, 22578199); TG(14:1(9Z)/18:1(9Z)/20:4(8Z,11Z,14Z,17Z)) (PMID 2833496, 22578199); TG(14:1(9Z)/18:1(9Z)/20:5(5Z,8Z,11Z,14Z,17Z)) (PMID 2833496, 22578199); TG(14:1(9Z)/18:1(9Z)/22:5(7Z,10Z,13Z,16Z,19Z)) (PMID 2833496, 22578199); TG(14:1(9Z)/18:1(9Z)/22:6(4Z,7Z,10Z,13Z,16Z,19Z)) (PMID 2833496, 22578199); TG(14:1(9Z)/18:1(9Z)/O-18:0) (PMID 2833496, 22578199); TG(14:1(9Z)/20:1(11Z)/14:1(9Z)) (PMID 2833496, 22578199); TG(14:1(9Z)/20:1(11Z)/16:1(9Z)) (PMID 2833496, 22578199); TG(14:1(9Z)/20:1(11Z)/18:1(11Z)) (PMID 2833496, 22578199); TG(14:1(9Z)/20:1(11Z)/18:1(9Z)) (PMID 2833496, 22578199); TG(14:1(9Z)/20:1(11Z)/20:1(11Z)) (PMID 2833496, 22578199); TG(14:1(9Z)/20:1(11Z)/20:3(5Z,8Z,11Z)) (PMID 2833496, 22578199); TG(14:1(9Z)/20:1(11Z)/22:1(13Z)) (PMID 2833496, 22578199); TG(14:1(9Z)/20:1(11Z)/24:1(15Z)) (PMID 2833496, 22578199); TG(14:1(9Z)/20:1(11Z)/18:2(9Z,12Z)) (PMID 2833496, 22578199); TG(14:1(9Z)/20:1(11Z)/18:3(6Z,9Z,12Z)) (PMID 2833496, 22578199); TG(14:1(9Z)/20:1(11Z)/20:2n6) (PMID 2833496, 22578199); TG(14:1(9Z)/20:1(11Z)/20:3n6) (PMID 2833496, 22578199); TG(14:1(9Z)/20:1(11Z)/20:4(5Z,8Z,11Z,14Z)) (PMID 2833496, 22578199); TG(14:1(9Z)/20:1(11Z)/22:2(13Z,16Z)) (PMID 2833496, 22578199); TG(14:1(9Z)/20:1(11Z)/22:4(7Z,10Z,13Z,16Z)) (PMID 2833496, 22578199); TG(14:1(9Z)/20:1(11Z)/22:5(4Z,7Z,10Z,13Z,16Z)) (PMID 2833496, 22578199); TG(14:1(9Z)/20:1(11Z)/18:3(9Z,12Z,15Z)) (PMID 2833496, 22578199); TG(14:1(9Z)/20:1(11Z)/18:4(6Z,9Z,12Z,15Z)) (PMID 2833496, 22578199); TG(14:1(9Z)/20:1(11Z)/20:4(8Z,11Z,14Z,17Z)) (PMID 2833496, 22578199); TG(14:1(9Z)/20:1(11Z)/20:5(5Z,8Z,11Z,14Z,17Z)) (PMID 2833496, 22578199); TG(14:1(9Z)/20:1(11Z)/22:5(7Z,10Z,13Z,16Z,19Z)) (PMID 2833496, 22578199); TG(14:1(9Z)/20:1(11Z)/22:6(4Z,7Z,10Z,13Z,16Z,19Z)) (PMID 2833496, 22578199); TG(14:1(9Z)/20:1(11Z)/O-18:0) (PMID 2833496, 22578199); TG(14:1(9Z)/20:3(5Z,8Z,11Z)/14:1(9Z)) (PMID 2833496, 22578199); TG(14:1(9Z)/20:3(5Z,8Z,11Z)/16:1(9Z)) (PMID 2833496, 22578199); TG(14:1(9Z)/20:3(5Z,8Z,11Z)/18:1(11Z)) (PMID 2833496, 22578199); TG(14:1(9Z)/20:3(5Z,8Z,11Z)/18:1(9Z)) (PMID 2833496, 22578199); TG(14:1(9Z)/20:3(5Z,8Z,11Z)/20:1(11Z)) (PMID 2833496, 22578199); TG(14:1(9Z)/20:3(5Z,8Z,11Z)/20:3(5Z,8Z,11Z)) (PMID 2833496, 22578199); TG(14:1(9Z)/20:3(5Z,8Z,11Z)/22:1(13Z)) (PMID 2833496, 22578199); TG(14:1(9Z)/20:3(5Z,8Z,11Z)/24:1(15Z)) (PMID 2833496, 22578199); TG(14:1(9Z)/20:3(5Z,8Z,11Z)/18:2(9Z,12Z)) (PMID 2833496, 22578199); TG(14:1(9Z)/20:3(5Z,8Z,11Z)/18:3(6Z,9Z,12Z)) (PMID 2833496, 22578199); TG(14:1(9Z)/20:3(5Z,8Z,11Z)/20:2n6) (PMID 2833496, 22578199); TG(14:1(9Z)/20:3(5Z,8Z,11Z)/20:3n6) (PMID 2833496, 22578199); TG(14:1(9Z)/20:3(5Z,8Z,11Z)/20:4(5Z,8Z,11Z,14Z)) (PMID 2833496, 22578199); TG(14:1(9Z)/20:3(5Z,8Z,11Z)/22:2(13Z,16Z)) (PMID 2833496, 22578199); TG(14:1(9Z)/20:3(5Z,8Z,11Z)/22:4(7Z,10Z,13Z,16Z)) (PMID 2833496, 22578199); TG(14:1(9Z)/20:3(5Z,8Z,11Z)/22:5(4Z,7Z,10Z,13Z,16Z)) (PMID 2833496, 22578199); TG(14:1(9Z)/20:3(5Z,8Z,11Z)/18:3(9Z,12Z,15Z)) (PMID 2833496, 22578199); TG(14:1(9Z)/20:3(5Z,8Z,11Z)/18:4(6Z,9Z,12Z,15Z)) (PMID 2833496, 22578199); TG(14:1(9Z)/20:3(5Z,8Z,11Z)/20:4(8Z,11Z,14Z,17Z)) (PMID 2833496, 22578199); TG(14:1(9Z)/20:3(5Z,8Z,11Z)/20:5(5Z,8Z,11Z,14Z,17Z)) (PMID 2833496, 22578199); TG(14:1(9Z)/20:3(5Z,8Z,11Z)/22:5(7Z,10Z,13Z,16Z,19Z)) (PMID 2833496, 22578199); TG(14:1(9Z)/20:3(5Z,8Z,11Z)/22:6(4Z,7Z,10Z,13Z,16Z,19Z)) (PMID 2833496, 22578199); TG(14:1(9Z)/20:3(5Z,8Z,11Z)/O-18:0) (PMID 2833496, 22578199); TG(14:1(9Z)/22:1(13Z)/14:1(9Z)) (PMID 2833496, 22578199); TG(14:1(9Z)/22:1(13Z)/16:1(9Z)) (PMID 2833496, 22578199); TG(14:1(9Z)/22:1(13Z)/18:1(11Z)) (PMID 2833496, 22578199); TG(14:1(9Z)/22:1(13Z)/18:1(9Z)) (PMID 2833496, 22578199); TG(14:1(9Z)/22:1(13Z)/20:1(11Z)) (PMID 2833496, 22578199); TG(14:1(9Z)/22:1(13Z)/20:3(5Z,8Z,11Z)) (PMID 2833496, 22578199); TG(14:1(9Z)/22:1(13Z)/22:1(13Z)) (PMID 2833496, 22578199); TG(14:1(9Z)/22:1(13Z)/24:1(15Z)) (PMID 2833496, 22578199); TG(14:1(9Z)/22:1(13Z)/18:2(9Z,12Z)) (PMID 2833496, 22578199); TG(14:1(9Z)/22:1(13Z)/18:3(6Z,9Z,12Z)) (PMID 2833496, 22578199); TG(14:1(9Z)/22:1(13Z)/20:2n6) (PMID 2833496, 22578199); TG(14:1(9Z)/22:1(13Z)/20:3n6) (PMID 2833496, 22578199); TG(14:1(9Z)/22:1(13Z)/20:4(5Z,8Z,11Z,14Z)) (PMID 2833496, 22578199); TG(14:1(9Z)/22:1(13Z)/22:2(13Z,16Z)) (PMID 2833496, 22578199); TG(14:1(9Z)/22:1(13Z)/22:4(7Z,10Z,13Z,16Z)) (PMID 2833496, 22578199); TG(14:1(9Z)/22:1(13Z)/22:5(4Z,7Z,10Z,13Z,16Z)) (PMID 2833496, 22578199); TG(14:1(9Z)/22:1(13Z)/18:3(9Z,12Z,15Z)) (PMID 2833496, 22578199); TG(14:1(9Z)/22:1(13Z)/18:4(6Z,9Z,12Z,15Z)) (PMID 2833496, 22578199); TG(14:1(9Z)/22:1(13Z)/20:4(8Z,11Z,14Z,17Z)) (PMID 2833496, 22578199); TG(14:1(9Z)/22:1(13Z)/20:5(5Z,8Z,11Z,14Z,17Z)) (PMID 2833496, 22578199); TG(14:1(9Z)/22:1(13Z)/22:5(7Z,10Z,13Z,16Z,19Z)) (PMID 2833496, 22578199); TG(14:1(9Z)/22:1(13Z)/22:6(4Z,7Z,10Z,13Z,16Z,19Z)) (PMID 2833496, 22578199); TG(14:1(9Z)/22:1(13Z)/O-18:0) (PMID 2833496, 22578199); TG(14:1(9Z)/24:1(15Z)/14:1(9Z)) (PMID 2833496, 22578199); TG(14:1(9Z)/24:1(15Z)/16:1(9Z)) (PMID 2833496, 22578199); TG(14:1(9Z)/24:1(15Z)/18:1(11Z)) (PMID 2833496, 22578199); TG(14:1(9Z)/24:1(15Z)/18:1(9Z)) (PMID 2833496, 22578199); TG(14:1(9Z)/24:1(15Z)/20:1(11Z)) (PMID 2833496, 22578199); TG(14:1(9Z)/24:1(15Z)/20:3(5Z,8Z,11Z)) (PMID 2833496, 22578199); TG(14:1(9Z)/24:1(15Z)/22:1(13Z)) (PMID 2833496, 22578199); TG(14:1(9Z)/24:1(15Z)/24:1(15Z)) (PMID 2833496, 22578199); TG(14:1(9Z)/24:1(15Z)/18:2(9Z,12Z)) (PMID 2833496, 22578199); TG(14:1(9Z)/24:1(15Z)/18:3(6Z,9Z,12Z)) (PMID 2833496, 22578199); TG(14:1(9Z)/24:1(15Z)/20:2n6) (PMID 2833496, 22578199); TG(14:1(9Z)/24:1(15Z)/20:3n6) (PMID 2833496, 22578199); TG(14:1(9Z)/24:1(15Z)/20:4(5Z,8Z,11Z,14Z)) (PMID 2833496, 22578199); TG(14:1(9Z)/24:1(15Z)/22:2(13Z,16Z)) (PMID 2833496, 22578199); TG(14:1(9Z)/24:1(15Z)/22:4(7Z,10Z,13Z,16Z)) (PMID 2833496, 22578199); TG(14:1(9Z)/24:1(15Z)/22:5(4Z,7Z,10Z,13Z,16Z)) (PMID 2833496, 22578199); TG(14:1(9Z)/24:1(15Z)/18:3(9Z,12Z,15Z)) (PMID 2833496, 22578199); TG(14:1(9Z)/24:1(15Z)/18:4(6Z,9Z,12Z,15Z)) (PMID 2833496, 22578199); TG(14:1(9Z)/24:1(15Z)/20:4(8Z,11Z,14Z,17Z)) (PMID 2833496, 22578199); TG(14:1(9Z)/24:1(15Z)/20:5(5Z,8Z,11Z,14Z,17Z)) (PMID 2833496, 22578199); TG(14:1(9Z)/24:1(15Z)/22:5(7Z,10Z,13Z,16Z,19Z)) (PMID 2833496, 22578199); TG(14:1(9Z)/24:1(15Z)/22:6(4Z,7Z,10Z,13Z,16Z,19Z)) (PMID 2833496, 22578199); TG(14:1(9Z)/24:1(15Z)/O-18:0) (PMID 2833496, 22578199); TG(14:1(9Z)/18:2(9Z,12Z)/14:1(9Z)) (PMID 2833496, 22578199); TG(14:1(9Z)/18:2(9Z,12Z)/16:1(9Z)) (PMID 2833496, 22578199); TG(14:1(9Z)/18:2(9Z,12Z)/18:1(11Z)) (PMID 2833496, 22578199); TG(14:1(9Z)/18:2(9Z,12Z)/18:1(9Z)) (PMID 2833496, 22578199); TG(14:1(9Z)/18:2(9Z,12Z)/20:1(11Z)) (PMID 2833496, 22578199); TG(14:1(9Z)/18:2(9Z,12Z)/20:3(5Z,8Z,11Z)) (PMID 2833496, 22578199); TG(14:1(9Z)/18:2(9Z,12Z)/22:1(13Z)) (PMID 2833496, 22578199); TG(14:1(9Z)/18:2(9Z,12Z)/24:1(15Z)) (PMID 2833496, 22578199); TG(14:1(9Z)/18:2(9Z,12Z)/18:2(9Z,12Z)) (PMID 2833496, 22578199); TG(14:1(9Z)/18:2(9Z,12Z)/18:3(6Z,9Z,12Z)) (PMID 2833496, 22578199); TG(14:1(9Z)/18:2(9Z,12Z)/20:2n6) (PMID 2833496, 22578199); TG(14:1(9Z)/18:2(9Z,12Z)/20:3n6) (PMID 2833496, 22578199); TG(14:1(9Z)/18:2(9Z,12Z)/20:4(5Z,8Z,11Z,14Z)) (PMID 2833496, 22578199); TG(14:1(9Z)/18:2(9Z,12Z)/22:2(13Z,16Z)) (PMID 2833496, 22578199); TG(14:1(9Z)/18:2(9Z,12Z)/22:4(7Z,10Z,13Z,16Z)) (PMID 2833496, 22578199); TG(14:1(9Z)/18:2(9Z,12Z)/22:5(4Z,7Z,10Z,13Z,16Z)) (PMID 2833496, 22578199); TG(14:1(9Z)/18:2(9Z,12Z)/18:3(9Z,12Z,15Z)) (PMID 2833496, 22578199); TG(14:1(9Z)/18:2(9Z,12Z)/18:4(6Z,9Z,12Z,15Z)) (PMID 2833496, 22578199); TG(14:1(9Z)/18:2(9Z,12Z)/20:4(8Z,11Z,14Z,17Z)) (PMID 2833496, 22578199); TG(14:1(9Z)/18:2(9Z,12Z)/20:5(5Z,8Z,11Z,14Z,17Z)) (PMID 2833496, 22578199); TG(14:1(9Z)/18:2(9Z,12Z)/22:5(7Z,10Z,13Z,16Z,19Z)) (PMID 2833496, 22578199); TG(14:1(9Z)/18:2(9Z,12Z)/22:6(4Z,7Z,10Z,13Z,16Z,19Z)) (PMID 2833496, 22578199); TG(14:1(9Z)/18:2(9Z,12Z)/O-18:0) (PMID 2833496, 22578199); TG(14:1(9Z)/18:3(6Z,9Z,12Z)/14:1(9Z)) (PMID 2833496, 22578199); TG(14:1(9Z)/18:3(6Z,9Z,12Z)/16:1(9Z)) (PMID 2833496, 22578199); TG(14:1(9Z)/18:3(6Z,9Z,12Z)/18:1(11Z)) (PMID 2833496, 22578199); TG(14:1(9Z)/18:3(6Z,9Z,12Z)/18:1(9Z)) (PMID 2833496, 22578199); TG(14:1(9Z)/18:3(6Z,9Z,12Z)/20:1(11Z)) (PMID 2833496, 22578199); TG(14:1(9Z)/18:3(6Z,9Z,12Z)/20:3(5Z,8Z,11Z)) (PMID 2833496, 22578199); TG(14:1(9Z)/18:3(6Z,9Z,12Z)/22:1(13Z)) (PMID 2833496, 22578199); TG(14:1(9Z)/18:3(6Z,9Z,12Z)/24:1(15Z)) (PMID 2833496, 22578199); TG(14:1(9Z)/18:3(6Z,9Z,12Z)/18:2(9Z,12Z)) (PMID 2833496, 22578199); TG(14:1(9Z)/18:3(6Z,9Z,12Z)/18:3(6Z,9Z,12Z)) (PMID 2833496, 22578199); TG(14:1(9Z)/18:3(6Z,9Z,12Z)/20:2n6) (PMID 2833496, 22578199); TG(14:1(9Z)/18:3(6Z,9Z,12Z)/20:3n6) (PMID 2833496, 22578199); TG(14:1(9Z)/18:3(6Z,9Z,12Z)/20:4(5Z,8Z,11Z,14Z)) (PMID 2833496, 22578199); TG(14:1(9Z)/18:3(6Z,9Z,12Z)/22:2(13Z,16Z)) (PMID 2833496, 22578199); TG(14:1(9Z)/18:3(6Z,9Z,12Z)/22:4(7Z,10Z,13Z,16Z)) (PMID 2833496, 22578199); TG(14:1(9Z)/18:3(6Z,9Z,12Z)/22:5(4Z,7Z,10Z,13Z,16Z)) (PMID 2833496, 22578199); TG(14:1(9Z)/18:3(6Z,9Z,12Z)/18:3(9Z,12Z,15Z)) (PMID 2833496, 22578199); TG(14:1(9Z)/18:3(6Z,9Z,12Z)/18:4(6Z,9Z,12Z,15Z)) (PMID 2833496, 22578199); TG(14:1(9Z)/18:3(6Z,9Z,12Z)/20:4(8Z,11Z,14Z,17Z)) (PMID 2833496, 22578199); TG(14:1(9Z)/18:3(6Z,9Z,12Z)/20:5(5Z,8Z,11Z,14Z,17Z)) (PMID 2833496, 22578199); TG(14:1(9Z)/18:3(6Z,9Z,12Z)/22:5(7Z,10Z,13Z,16Z,19Z)) (PMID 2833496, 22578199); TG(14:1(9Z)/18:3(6Z,9Z,12Z)/22:6(4Z,7Z,10Z,13Z,16Z,19Z)) (PMID 2833496, 22578199); TG(14:1(9Z)/18:3(6Z,9Z,12Z)/O-18:0) (PMID 2833496, 22578199); TG(14:1(9Z)/20:2n6/14:1(9Z)) (PMID 2833496, 22578199); TG(14:1(9Z)/20:2n6/16:1(9Z)) (PMID 2833496, 22578199); TG(14:1(9Z)/20:2n6/18:1(11Z)) (PMID 2833496, 22578199); TG(14:1(9Z)/20:2n6/18:1(9Z)) (PMID 2833496, 22578199); TG(14:1(9Z)/20:2n6/20:1(11Z)) (PMID 2833496, 22578199); TG(14:1(9Z)/20:2n6/20:3(5Z,8Z,11Z)) (PMID 2833496, 22578199); TG(14:1(9Z)/20:2n6/22:1(13Z)) (PMID 2833496, 22578199); TG(14:1(9Z)/20:2n6/24:1(15Z)) (PMID 2833496, 22578199); TG(14:1(9Z)/20:2n6/18:2(9Z,12Z)) (PMID 2833496, 22578199); TG(14:1(9Z)/20:2n6/18:3(6Z,9Z,12Z)) (PMID 2833496, 22578199); TG(14:1(9Z)/20:2n6/20:2n6) (PMID 2833496, 22578199); TG(14:1(9Z)/20:2n6/20:3n6) (PMID 2833496, 22578199); TG(14:1(9Z)/20:2n6/20:4(5Z,8Z,11Z,14Z)) (PMID 2833496, 22578199); TG(14:1(9Z)/20:2n6/22:2(13Z,16Z)) (PMID 2833496, 22578199); TG(14:1(9Z)/20:2n6/22:4(7Z,10Z,13Z,16Z)) (PMID 2833496, 22578199); TG(14:1(9Z)/20:2n6/22:5(4Z,7Z,10Z,13Z,16Z)) (PMID 2833496, 22578199); TG(14:1(9Z)/20:2n6/18:3(9Z,12Z,15Z)) (PMID 2833496, 22578199); TG(14:1(9Z)/20:2n6/18:4(6Z,9Z,12Z,15Z)) (PMID 2833496, 22578199); TG(14:1(9Z)/20:2n6/20:4(8Z,11Z,14Z,17Z)) (PMID 2833496, 22578199); TG(14:1(9Z)/20:2n6/20:5(5Z,8Z,11Z,14Z,17Z)) (PMID 2833496, 22578199); TG(14:1(9Z)/20:2n6/22:5(7Z,10Z,13Z,16Z,19Z)) (PMID 2833496, 22578199); TG(14:1(9Z)/20:2n6/22:6(4Z,7Z,10Z,13Z,16Z,19Z)) (PMID 2833496, 22578199); TG(14:1(9Z)/20:2n6/O-18:0) (PMID 2833496, 22578199); TG(14:1(9Z)/20:3n6/14:1(9Z)) (PMID 2833496, 22578199); TG(14:1(9Z)/20:3n6/16:1(9Z)) (PMID 2833496, 22578199); TG(14:1(9Z)/20:3n6/18:1(11Z)) (PMID 2833496, 22578199); TG(14:1(9Z)/20:3n6/18:1(9Z)) (PMID 2833496, 22578199); TG(14:1(9Z)/20:3n6/20:1(11Z)) (PMID 2833496, 22578199); TG(14:1(9Z)/20:3n6/20:3(5Z,8Z,11Z)) (PMID 2833496, 22578199); TG(14:1(9Z)/20:3n6/22:1(13Z)) (PMID 2833496, 22578199); TG(14:1(9Z)/20:3n6/24:1(15Z)) (PMID 2833496, 22578199); TG(14:1(9Z)/20:3n6/18:2(9Z,12Z)) (PMID 2833496, 22578199); TG(14:1(9Z)/20:3n6/18:3(6Z,9Z,12Z)) (PMID 2833496, 22578199); TG(14:1(9Z)/20:3n6/20:2n6) (PMID 2833496, 22578199); TG(14:1(9Z)/20:3n6/20:3n6) (PMID 2833496, 22578199); TG(14:1(9Z)/20:3n6/20:4(5Z,8Z,11Z,14Z)) (PMID 2833496, 22578199); TG(14:1(9Z)/20:3n6/22:2(13Z,16Z)) (PMID 2833496, 22578199); TG(14:1(9Z)/20:3n6/22:4(7Z,10Z,13Z,16Z)) (PMID 2833496, 22578199); TG(14:1(9Z)/20:3n6/22:5(4Z,7Z,10Z,13Z,16Z)) (PMID 2833496, 22578199); TG(14:1(9Z)/20:3n6/18:3(9Z,12Z,15Z)) (PMID 2833496, 22578199); TG(14:1(9Z)/20:3n6/18:4(6Z,9Z,12Z,15Z)) (PMID 2833496, 22578199); TG(14:1(9Z)/20:3n6/20:4(8Z,11Z,14Z,17Z)) (PMID 2833496, 22578199); TG(14:1(9Z)/20:3n6/20:5(5Z,8Z,11Z,14Z,17Z)) (PMID 2833496, 22578199); TG(14:1(9Z)/20:3n6/22:5(7Z,10Z,13Z,16Z,19Z)) (PMID 2833496, 22578199); TG(14:1(9Z)/20:3n6/22:6(4Z,7Z,10Z,13Z,16Z,19Z)) (PMID 2833496, 22578199); TG(14:1(9Z)/20:3n6/O-18:0) (PMID 2833496, 22578199); TG(14:1(9Z)/20:4(5Z,8Z,11Z,14Z)/14:1(9Z)) (PMID 2833496, 22578199); TG(14:1(9Z)/20:4(5Z,8Z,11Z,14Z)/16:1(9Z)) (PMID 2833496, 22578199); TG(14:1(9Z)/20:4(5Z,8Z,11Z,14Z)/18:1(11Z)) (PMID 2833496, 22578199); TG(14:1(9Z)/20:4(5Z,8Z,11Z,14Z)/18:1(9Z)) (PMID 2833496, 22578199); TG(14:1(9Z)/20:4(5Z,8Z,11Z,14Z)/20:1(11Z)) (PMID 2833496, 22578199); TG(14:1(9Z)/20:4(5Z,8Z,11Z,14Z)/20:3(5Z,8Z,11Z)) (PMID 2833496, 22578199); TG(14:1(9Z)/20:4(5Z,8Z,11Z,14Z)/22:1(13Z)) (PMID 2833496, 22578199); TG(14:1(9Z)/20:4(5Z,8Z,11Z,14Z)/24:1(15Z)) (PMID 2833496, 22578199); TG(14:1(9Z)/20:4(5Z,8Z,11Z,14Z)/18:2(9Z,12Z)) (PMID 2833496, 22578199); TG(14:1(9Z)/20:4(5Z,8Z,11Z,14Z)/18:3(6Z,9Z,12Z)) (PMID 2833496, 22578199); TG(14:1(9Z)/20:4(5Z,8Z,11Z,14Z)/20:2n6) (PMID 2833496, 22578199); TG(14:1(9Z)/20:4(5Z,8Z,11Z,14Z)/20:3n6) (PMID 2833496, 22578199); TG(14:1(9Z)/20:4(5Z,8Z,11Z,14Z)/20:4(5Z,8Z,11Z,14Z)) (PMID 2833496, 22578199); TG(14:1(9Z)/20:4(5Z,8Z,11Z,14Z)/22:2(13Z,16Z)) (PMID 2833496, 22578199); TG(14:1(9Z)/20:4(5Z,8Z,11Z,14Z)/22:4(7Z,10Z,13Z,16Z)) (PMID 2833496, 22578199); TG(14:1(9Z)/20:4(5Z,8Z,11Z,14Z)/22:5(4Z,7Z,10Z,13Z,16Z)) (PMID 2833496, 22578199); TG(14:1(9Z)/20:4(5Z,8Z,11Z,14Z)/18:3(9Z,12Z,15Z)) (PMID 2833496, 22578199); TG(14:1(9Z)/20:4(5Z,8Z,11Z,14Z)/18:4(6Z,9Z,12Z,15Z)) (PMID 2833496, 22578199); TG(14:1(9Z)/20:4(5Z,8Z,11Z,14Z)/20:4(8Z,11Z,14Z,17Z)) (PMID 2833496, 22578199); TG(14:1(9Z)/20:4(5Z,8Z,11Z,14Z)/20:5(5Z,8Z,11Z,14Z,17Z)) (PMID 2833496, 22578199); TG(14:1(9Z)/20:4(5Z,8Z,11Z,14Z)/22:5(7Z,10Z,13Z,16Z,19Z)) (PMID 2833496, 22578199); TG(14:1(9Z)/20:4(5Z,8Z,11Z,14Z)/22:6(4Z,7Z,10Z,13Z,16Z,19Z)) (PMID 2833496, 22578199); TG(14:1(9Z)/20:4(5Z,8Z,11Z,14Z)/O-18:0) (PMID 2833496, 22578199); TG(14:1(9Z)/22:2(13Z,16Z)/14:1(9Z)) (PMID 2833496, 22578199); TG(14:1(9Z)/22:2(13Z,16Z)/16:1(9Z)) (PMID 2833496, 22578199); TG(14:1(9Z)/22:2(13Z,16Z)/18:1(11Z)) (PMID 2833496, 22578199); TG(14:1(9Z)/22:2(13Z,16Z)/18:1(9Z)) (PMID 2833496, 22578199); TG(14:1(9Z)/22:2(13Z,16Z)/20:1(11Z)) (PMID 2833496, 22578199); TG(14:1(9Z)/22:2(13Z,16Z)/20:3(5Z,8Z,11Z)) (PMID 2833496, 22578199)

Protein: Cholesteryl ester transfer protein (gene CETP, UniProt P11597, HMDBP01622, locus 16q21); also called Lipid transfer protein I (part 16 of 41)